NAD metabolism in Escherichia coli DEC12A
Subsystem of AGORA2 Escherichia coli DEC12A, a genome-scale metabolic model of Escherichia coli DEC12A, version 2.01. It holds 18 reactions and 25 genes.

1. L-aspartate oxidase, EC 1.4.3.16
   L-aspartate + H2O + O2 -> Hydrogen peroxide + Ammonium + Oxaloacetate  (cytosol)
   Genes: WP_001094499.1 or BE86_RS10885

2. L-aspartate oxidase, EC 1.4.3.16
   L-aspartate + Fumarate -> H+ + Iminoaspartate + Succinate  (cytosol)

3. quinolinate synthase, EC 4.1.99.-
   Dihydroxyacetone phosphate + Iminoaspartate -> 2 H2O + phosphate + quinolinate(2-)  (cytosol)
   Genes: 868191.3.889.peg

4. Nicotinate-Nucleotide Diphosphorylase (Carboxylating), EC 2.4.2.19
   2 H+ + 5-Phospho-alpha-D-ribose 1-diphosphate + quinolinate(2-) -> CO2 + Nicotinate D-ribonucleotide + Diphosphate  (cytosol)
   Genes: 868191.3.228.peg

5. Nicotinate-Nucleotide Adenylyltransferase, EC 2.7.7.1, 2.7.7.18
   ATP + H+ + Nicotinate D-ribonucleotide -> Deamino-NAD+ + Diphosphate  (cytosol)
   Genes: 868191.3.789.peg

6. NAD synthase (nh3), EC 6.3.1.5, 6.3.5.1
   ATP + Deamino-NAD+ + Ammonium -> AMP + H+ + NAD+ + Diphosphate  (cytosol)
   Genes: 868191.3.1987.peg

7. Nicotinate-nucleotide dimethylbenzimidazole phosphoribosyltransferase, EC 2.4.2.21
   5,6-Dimethylbenzimidazole + Nicotinate D-ribonucleotide -> N1-(5-Phospho-alpha-D-ribosyl)-5,6-dimethylbenzimidazole + H+ + Nicotinate  (cytosol)
   Genes: WP_001193798.1 or BE86_RS14125

8. NAPRTase, EC 2.4.2.11
   H+ + Nicotinate + 5-Phospho-alpha-D-ribose 1-diphosphate -> Nicotinate D-ribonucleotide + Diphosphate  (cytosol)
   Genes: BE86_RS19680 or WP_001299049.1

9. Nicotinate D-Ribonucleotide Phosphohydrolase, EC 3.1.3.-, 3.1.3.5
   H2O + Nicotinate D-ribonucleotide -> Nicotinate D-ribonucleoside + phosphate  (cytosol)
   Genes: BE86_RS21935

10. nucleotide phosphatase, EC 2.4.2.1
   H+ + Nicotinate + alpha-D-Ribose 1-phosphate <-> Nicotinate D-ribonucleoside + phosphate  (cytosol)
   Genes: BE86_RS24330 or (WP_000224877.1 or WP_000084573.1)

11. L-aspartate oxidase, EC 1.4.3.16
   L-aspartate + O2 -> Hydrogen peroxide + H+ + Iminoaspartate  (cytosol)
   Genes: 868191.3.3076.peg

12. NAD Kinase, EC 2.7.1.23
   ATP + NAD+ -> ADP + H+ + NADP+  (cytosol)
   Genes: BE86_RS10640

13. NAD kinase (dTTP), EC 2.7.1.23
   dTTP + NAD+ -> dTDP + H+ + NADP+  (cytosol)
   Genes: BE86_RS10640

14. nicotinamide-nucleotide adenylyltransferase, EC 2.7.7.1, 2.7.7.18
   ATP + H+ + NMN -> NAD+ + Diphosphate  (cytosol)
   Genes: BE86_RS24300 or BE86_RS21215

15. NMN phosphatase, EC 3.1.3.2
   ADP + H+ + NMN -> ATP + N-Ribosylnicotinamide  (cytosol)
   Genes: BE86_RS24300 or BE86_RS24145

16. Purine-Nucleoside Phosphorylase, EC 2.4.2.-, 2.4.2.1
   phosphate + N-Ribosylnicotinamide <-> H+ + Nicotinamide + alpha-D-Ribose 1-phosphate  (cytosol)
   Genes: BE86_RS24330 or (WP_000224877.1 or WP_000084573.1)

17. nicotinamidase, EC 3.5.1.19
   H2O + Nicotinamide -> Nicotinate + Ammonium  (cytosol)
   Genes: BE86_RS15590

18. NAD(P) transhydrogenase (B-specific), EC 1.6.1.1
   NAD+ + NADPH <-> NADH + NADP+  (cytosol)
   Genes: (BE86_RS03720 or WP_001120810.1) or BE86_RS16485 or (BE86_RS16490 or WP_000014036.1)

Genes: WP_001094499.1, BE86_RS10885, 868191.3.3076.peg, BE86_RS10640, 868191.3.1987.peg, BE86_RS19680, WP_001299049.1, BE86_RS24300, BE86_RS21215, BE86_RS24145, BE86_RS15590, 868191.3.789.peg, WP_001193798.1, BE86_RS14125, 868191.3.228.peg, BE86_RS24330, WP_000224877.1, WP_000084573.1, BE86_RS21935, 868191.3.889.peg, BE86_RS03720, WP_001120810.1, BE86_RS16485, BE86_RS16490, WP_000014036.1